One subsystem of 1962403.0 (lanl/friendlyNets), a genome-scale metabolic model of Novosphingobium sp. PC22D: 13 reactions and 13 genes.
The model file names no subsystems; reactions are grouped by the subsystem or pathway that their identifiers have in BiGG, VMH, KEGG or MetaCyc, so a group may be only a fragment of its pathway.

1. Pyruvate:carbon-dioxide ligase (ADP-forming), EC 6.4.1.1
   ATP + Pyruvate + H2CO3 -> ADP + Phosphate + Oxaloacetate + H+  (cytosol)
   Genes: WP_098108009.1

2. (S)-malate:NAD+ oxidoreductase, EC 1.1.1.299, 1.1.1.37
   L-Malate + NAD <-> NADH + Oxaloacetate + H+  (cytosol)
   Genes: WP_098107053.1

3. acetyl-CoA:oxaloacetate C-acetyltransferase (thioester-hydrolysing), EC 2.3.3.1, 2.3.3.16, 2.3.3.3
   H2O + Acetyl-CoA + Oxaloacetate -> CoA + H+ + Citrate  (cytosol)
   Genes: WP_098105243.1

4. citrate hydro-lyase (cis-aconitate-forming), EC 4.2.1.3, 4.2.1.4
   Citrate <-> H2O + cis-Aconitate  (cytosol)
   Genes: WP_098103859.1

5. isocitrate hydro-lyase (cis-aconitate-forming), EC 4.2.1.3
   Isocitrate <-> cis-Aconitate + H2O  (cytosol)
   Genes: WP_098103859.1

6. Succinate:CoA ligase (ADP-forming), EC 6.2.1.5
   ATP + CoA + Succinate -> ADP + Phosphate + Succinyl-CoA  (cytosol)
   Genes: WP_098107051.1 and WP_098106461.1

7. succinyl-CoA:enzyme N6-(dihydrolipoyl)lysine S-succinyltransferase, EC 2.3.1.61
   Succinyl-CoA + Dihydrolipoamide <-> CoA + S-Succinyldihydrolipoamide  (cytosol)
   Genes: WP_098107047.1

8. 3-Carboxy-1-hydroxypropyl-ThPP:lipoamde, EC 1.2.4.2
   3-Carboxy-1-hydroxypropyl-ThPP + Lipoamide <-> S-Succinyldihydrolipoamide + TPP  (cytosol)
   Genes: WP_098107049.1

9. 2-Oxoglutarate:Thiamin diphosphate 2-oxidoreductase(decarboxylating, EC 1.2.4.2
   2-Oxoglutarate + TPP + H+ -> CO2 + 3-Carboxy-1-hydroxypropyl-ThPP  (cytosol)
   Genes: WP_098107049.1

10. (S)-malate hydro-lyase (fumarate-forming), EC 4.2.1.2
   L-Malate <-> H2O + Fumarate  (cytosol)
   Genes: WP_098106638.1 or WP_098104941.1

11. Isocitrate:NADP+ oxidoreductase (decarboxylating), EC 1.1.1.42
   NADP + Isocitrate <-> NADPH + H+ + Oxalosuccinate  (cytosol)
   Genes: WP_098105002.1

12. oxalosuccinate carboxy-lyase (2-oxoglutarate-forming), EC 1.1.1.42, 4.1.1.-
   Oxalosuccinate + H+ -> 2-Oxoglutarate + CO2  (cytosol)
   Genes: WP_098105002.1

13. 2-oxoglutarate:ferredoxin oxidoreductase (decarboxylating), EC 1.2.7.3
   CoA + 2-Oxoglutarate + 2 Oxidizedferredoxin -> CO2 + H+ + Succinyl-CoA + 2 Reducedferredoxin  (cytosol)
   Genes: WP_098105090.1 or WP_098105091.1 or WP_098105090.1

Subsystem: Citrate cycle (TCA cycle)